One subsystem of AGORA2 Campylobacter coli 37 05, a genome-scale metabolic model of Campylobacter coli 37 05, version 2.01: 7 reactions and 9 genes.

1. 2,2-iminodipropanoate:NAD+ oxidoreductase (L-alanine-forming)
   Alanopine + H2O + NAD+ <=> L-alanine + H+ + NADH + Pyruvate  (cytosol)
   Genes: WP_002777362.1

2. 2,3-diaminopropanoate ammonia-lyase
   2,3-diaminopropionate + H2O <=> 2 Ammonium + Pyruvate  (cytosol)
   Genes: WP_002780366.1

3. Aminobutyraldehyde Dehydrogenase, EC 1.2.1.-, 1.2.1.19, 1.2.1.3
   4-Aminobutanal + H2O + NAD+ => 4-Aminobutanoate + 2 H+ + NADH  (cytosol)
   Genes: aldA [WP_002779469.1] or (WP_002783302.1 or CCO74_RS00470) or CCO74_RS06990

4. 4-Aminobutyraldehyde:nad[c]+ oxidoreductase, EC 1.2.1.3
   4-Aminobutanal + H2O + NADP+ <=> 4-Aminobutanoate + 2 H+ + NADPH  (cytosol)
   Genes: aldA [WP_002779469.1]

5. Aspartate 1-Decarboxylase, EC 4.1.1.11, 4.1.1.15
   L-aspartate + H+ => beta-alanine + CO2  (cytosol)
   Genes: 887301.3.1529.peg

6. beta-Alanyl-CoA cmmonia-lyase
   beta-Alanyl-CoA <=> H+ + Ammonium + acryloyl-CoA(4-)  (cytosol)
   Genes: WP_002827229.1 or CCO74_RS01295

7. Beta-Aminopropion Aldehyde:NAD+ Oxidoreductase
   beta-Aminopropion aldehyde + H2O + NAD+ => beta-alanine + 2 H+ + NADH  (cytosol)
   Genes: aldA [WP_002779469.1] or CCO74_RS06990

Genes: WP_002777362.1, WP_002780366.1, aldA, WP_002783302.1, CCO74_RS00470, CCO74_RS06990, 887301.3.1529.peg, WP_002827229.1, CCO74_RS01295

Subsystem: Beta-alanine metabolism